Path2Models BMID000000141864: Chlorocyclohexane and chlorobenzene degradation
Organism: Maricaulis maris (strain MCS10)
8 reactions and 3 genes.
The model assigns no subsystems; reactions are grouped by the KEGG pathway of their KEGG reaction, so a group may be only a fragment of its pathway. Arrows are two-way because the pipeline did not curate directions.

1. 4-carboxymethylenebut-2-en-4-olide lactonohydrolase (MNXR60298_i), EC 3.1.1.45
   H2O + trans-dienelactone <-> H(+) + maleylacetate  (intracellular)
   Genes: Mmar10_2526 or MetaCyc_GHNB_2578_MONOMER

2. 4-Carboxymethylenebut-2-en-4-olide lactonohydrolase (MNXR10798_i), EC 3.1.1.45
   H2O + 4-carboxylatomethylenebut-2-en-4-olide <-> H(+) + maleylacetate  (intracellular)
   Genes: Mmar10_2526 or MetaCyc_GHNB_2578_MONOMER

3. 4-carboxymethylenebut-2-en-4-olide lactonohydrolase (MNXR60296_i), EC 3.1.1.45
   H2O + 2,5-dichloro-trans-dienelactone <-> H(+) + 2,5-dichloro-4-oxohex-2-enedioate(2-)  (intracellular)
   Genes: Mmar10_2526

4. R05511 (MNXR16163_i), EC 3.1.1.45
   H2O + cis-2-chloro-4-carboxylatomethylenebut-2-en-1,4-olide <-> H(+) + 2-chloromaleylacetate  (intracellular)
   Genes: Mmar10_2526

5. Protoanemonin lactonohydrolase (MNXR41907_i), EC 3.1.1.45
   H2O + protoanemonin <-> H(+) + cis-Acetylacrylate  (intracellular)
   Genes: Mmar10_2526

6. 2,3,5-trichlorodienelactone lactonohydrolase (MNXR61046_i), EC 3.1.1.45
   H2O + 2,3,5-Trichlorodienelactone <-> H(+) + 2,3,5-trichloromaleylacetic acid  (intracellular)
   Genes: Mmar10_2526

7. benzene,NADH:oxygene 1,2-oxidoreductase (MNXR7517_i), EC 1.14.12.3
   H(+) + NADH(2-) + benzene + dioxygen <-> cis-1,2-dihydrobenzene-1,2-diol + NAD(+)  (intracellular)
   Genes: Mmar10_1520

8. R05446 (MNXR16113_i), EC 1.14.13.-
   H2O + Cl(-) + 5-chlorohydroxyquinol + 2 NAD(+) <-> H(+) + 2 NADH(2-) + 2,5-dichloro-p-quinol + dioxygen  (intracellular)
   Genes: Mmar10_1520

Genes: Mmar10_2526, MetaCyc_GHNB_2578_MONOMER, Mmar10_1520